Cardiolipin Biosynthesis CL(16:1(9Z)/14:0/16:0/20:2(11Z,14Z)) (SMP0209359)

Organism: Homo sapiens
Category: Metabolic

Description
Cardiolipin (CL) is an important component of the inner mitochondrial membrane where it constitutes about 20% of the total lipid composition. It is essential for the optimal function of numerous enzymes that are involved in mitochondrial energy metabolism (Wikipedia). Cardiolipin biosynthesis occurs mainly in the mitochondria, but there also exists an alternative synthesis route for CDP-diacylglycerol that takes place in the endoplasmic reticulum. This second route may supplement this pathway. All membrane-localized enzymes are coloured dark green in the image. First, dihydroxyacetone phosphate (or glycerone phosphate) from glycolysis is used by the cytosolic enzyme glycerol-3-phosphate dehydrogenase [NAD(+)] to synthesize sn-glycerol 3-phosphate. Second, the mitochondrial outer membrane enzyme glycerol-3-phosphate acyltransferase esterifies an acyl-group to the sn-1 position of sn-glycerol 3-phosphate to form 1-acyl-sn-glycerol 3-phosphate (lysophosphatidic acid or LPA). Third, the enzyme 1-acyl-sn-glycerol-3-phosphate acyltransferase converts LPA into phosphatidic acid (PA or 1,2-diacyl-sn-glycerol 3-phosphate) by esterifying an acyl-group to the sn-2 position of the glycerol backbone. PA is then transferred to the inner mitochondrial membrane to continue cardiolipin synthesis. Fourth, magnesium-dependent phosphatidate cytidylyltransferase catalyzes the conversion of PA into CDP-diacylglycerol. Fifth, CDP-diacylglycerol--glycerol-3-phosphate 3-phosphatidyltransferase synthesizes phosphatidylglycerophosphate (PGP). Sixth, phosphatidylglycerophosphatase and protein-tyrosine phosphatase dephosphorylates PGP to form phosphatidylglycerol (PG). Last, cardiolipin synthase catalyzes the synthesis of cardiolipin by transferring a phosphatidyl group from a second CDP-diacylglycerol to PG. It requires a divalent metal cation cofactor.

Metabolites
CDP-DG(16:1(9Z)/14:0); Coenzyme A; Cytidine monophosphate; Cytidine triphosphate; Dihydroxyacetone phosphate; Glycerol 3-phosphate; Hydrogen Ion; LysoPA(16:1(9Z)/0:0); NAD; NADH; PA(16:1(9Z)/14:0); PG(16:0/16:0); PGP(16:1(9Z)/14:0); Phosphate; Pyrophosphate; Tetradecanoyl-CoA ; Water

References
PMID 16678169, PMID 21173190, PMID 22409430, PMID 18238778, PMID 16460752, PMID 24549054, PMID 7772607, PMID 14702039, PMID 17974005